One subsystem of Oxford Tomato Core Model (taritkonuntakiet/dphil-fba-models), a genome-scale metabolic model of an organism or community that the file does not name: 6 reactions.

1. GLUC1PADENYLTRANS-RXN:Glucose-1-phosphate adenylyltransferase, EC 2.7.7.27
   0.45 H+ + GLC-1-P + 0.9 ATP + 0.1 aATP → 0.55 PPi + 0.45 bPPI + ADP-D-GLUCOSE  (plastid)

2. GLYCOGENSYN-RXN:Starch (bacterial glycogen) synthase, EC 2.4.1.21
   ADP-D-GLUCOSE → 0.2 aADP + 0.8 H+ + 0.8 ADP + STARCH  (plastid)

3. PHOSPHOGLUCMUT-RXN:|Phosphoglucomutase|, EC 5.4.2.2
   GLC-1-P ⇌ GLC-6-P  (plastid)

4. PGLUCISOM-RXN:Glucose-6-phosphate isomerase, EC 5.3.1.9
   GLC-6-P ⇌ FRUCTOSE-6P  (plastid)

5. PHOSPHOGLUCMUT-RXN:|Phosphoglucomutase|, EC 5.4.2.2
   GLC-1-P ⇌ GLC-6-P  (cytoplasm)

6. PGLUCISOM-RXN:Glucose-6-phosphate isomerase, EC 5.3.1.9
   GLC-6-P ⇌ FRUCTOSE-6P  (cytoplasm)

Subsystem: starchbiosynthesis